Cardiolipin Biosynthesis CL(a-13:0/i-20:0/i-24:0/i-21:0)[rac] (SMP0478118)

Organism: Homo sapiens
Category: Metabolite Pathway / Metabolic

Summary:
Cardiolipin (CL) is an important component of the inner mitochondrial membrane where it constitutes about 20% of the total lipid composition. It is essential for the optimal function of numerous enzymes that are involved in mitochondrial energy metabolism (Wikipedia). Cardiolipin biosynthesis occurs mainly in the mitochondria, but there also exists an alternative synthesis route for CDP-diacylglycerol that takes place in the endoplasmic reticulum. This second route may supplement this pathway. All membrane-localized enzymes are coloured dark green in the image. First, dihydroxyacetone phosphate (or glycerone phosphate) from glycolysis is used by the cytosolic enzyme glycerol-3-phosphate dehydrogenase [NAD(+)] to synthesize sn-glycerol 3-phosphate. Second, the mitochondrial outer membrane enzyme glycerol-3-phosphate acyltransferase esterifies an acyl-group to the sn-1 position of sn-glycerol 3-phosphate to form 1-acyl-sn-glycerol 3-phosphate (lysophosphatidic acid or LPA). Third, the enzyme 1-acyl-sn-glycerol-3-phosphate acyltransferase converts LPA into phosphatidic acid (PA or 1,2-diacyl-sn-glycerol 3-phosphate) by esterifying an acyl-group to the sn-2 position of the glycerol backbone. PA is then transferred to the inner mitochondrial membrane to continue cardiolipin synthesis. Fourth, magnesium-dependent phosphatidate cytidylyltransferase catalyzes the conversion of PA into CDP-diacylglycerol. Fifth, CDP-diacylglycerol--glycerol-3-phosphate 3-phosphatidyltransferase synthesizes phosphatidylglycerophosphate (PGP). Sixth, phosphatidylglycerophosphatase and protein-tyrosine phosphatase dephosphorylates PGP to form phosphatidylglycerol (PG). Last, cardiolipin synthase catalyzes the synthesis of cardiolipin by transferring a phosphatidyl group from a second CDP-diacylglycerol to PG. It requires a divalent metal cation cofactor.

Reactions among these elements:
1. Dihydroxyacetone phosphate + NADH => Glycerol 3-phosphate + NAD; catalyst: Glycerol-3-phosphate dehydrogenase [NAD(+)], cytoplasmic (GPD1)
2. Anteisotridecanoyl-CoA + Glycerol 3-phosphate => Coenzyme A + LysoPA(a-13:0/0:0); catalyst: Glycerol-3-phosphate acyltransferase (GPAM)
3. LysoPA(a-13:0/0:0) + Isoeicosanoyl-CoA => PA(a-13:0/i-20:0) + Coenzyme A; catalyst: 1-Acyl-sn-glycerol-3-phosphate acyltransferase epsilon (AGPAT5)
4. Cytidine triphosphate + PA(a-13:0/i-20:0) => Pyrophosphate + CDP-DG(a-13:0/i-20:0); catalyst: Phosphatidate cytidylyltransferase 2 (CDS2)
5. CDP-DG(a-13:0/i-20:0) + Glycerol 3-phosphate => PGP(a-13:0/i-20:0) + Cytidine monophosphate; catalyst: CDP-diacylglycerol--glycerol-3-phosphate 3-phosphatidyltransferase, mitochondrial (PGS1)

Proteins:
Glycerol-3-phosphate dehydrogenase [NAD(+)], cytoplasmic (GPD1, P21695); 1-Acyl-sn-glycerol-3-phosphate acyltransferase epsilon (AGPAT5, Q9NUQ2); Phosphatidate cytidylyltransferase 2 (CDS2, O95674); CDP-diacylglycerol--glycerol-3-phosphate 3-phosphatidyltransferase, mitochondrial (PGS1, Q32NB8); Phosphatidylglycerophosphatase and protein-tyrosine phosphatase 1 (PTPMT1, Q8WUK0); Cardiolipin synthase (CRLS1, Q9UJA2); Glycerol-3-phosphate acyltransferase

Genes in the diagram:
GPAM

Metabolites:
Anteisotridecanoyl-CoA; CDP-DG(a-13:0/i-20:0); CDP-DG(i-24:0/i-21:0); Coenzyme A; Cytidine monophosphate; Cytidine triphosphate; Dihydroxyacetone phosphate; Glycerol 3-phosphate; Hydrogen Ion; Isoeicosanoyl-CoA; LysoPA(a-13:0/0:0); NAD; NADH; PA(a-13:0/i-20:0); PG(16:0/16:0); PGP(a-13:0/i-20:0); Phosphate; Pyrophosphate; Water

References:
PMID 16678169, PMID 21173190, PMID 22409430, PMID 24549054, PMID 7772607, PMID 14702039, PMID 17974005